Cardiolipin Biosynthesis CL(10:0/16:0/16:1(11Z)/22:1(9Z)) (PW005191)

Organism: Saccharomyces cerevisiae S288C
Source: YMDB

Reactions of these enzymes among the pathway's metabolites
1. PA(10:0/16:0) + Hydrogen Ion + Cytidine triphosphate => Pyrophosphate + CDP-DG(10:0/16:0); enzyme: Phosphatidate cytidylyltransferase (CDS1), Phosphatidate cytidylyltransferase, mitochondrial (TAM41)
2. CDP-DG(10:0/16:0) + Glycerol 3-phosphate => PGP(16:0/16:0) + Hydrogen Ion + Cytidine monophosphate; enzyme: CDP-diacylglycerol--glycerol-3-phosphate 3-phosphatidyltransferase (PGS1)
3. PGP(16:0/16:0) + water => phosphate + PG(16:0/16:0); enzyme: Phosphatidylglycerophosphatase GEP4, mitochondrial (GEP4)
4. PG(16:0/16:0) + CDP-DG(16:1(11Z)/22:1(9Z)) => Cytidine monophosphate + Hydrogen Ion + CL(10:0/16:0/16:1(11Z)/22:1(9Z)); enzyme: Cardiolipin synthase (CRD1)
5. CL(10:0/16:0/16:1(11Z)/22:1(9Z)) => 1-MLCL(0:0/16:0/16:0/16:0); enzyme: Cld1p (N1P9W4)
6. 2-MLCL(16:0/16:0/16:0/0:0) => CL(10:0/16:0/16:1(11Z)/22:1(9Z)); enzyme: Taz1p (N1NWI7)

Proteins
Probable 1-acyl-sn-glycerol-3-phosphate acyltransferase (SLC1, YDL052C, P33333); Glycerol-3-phosphate O-acyltransferase 1 (GPT1, YBL011W, P32784); Glycerol-3-phosphate O-acyltransferase 2 (GPT2, YKR067W, P36148); Lysophospholipid acyltransferase (ALE1, YOR175C, Q08548); CDP-diacylglycerol--glycerol-3-phosphate 3-phosphatidyltransferase (PGS1, YCL004W, P25578); Phosphatidate cytidylyltransferase (CDS1, YBR029C, P38221); Cardiolipin synthase (CRD1, YDL142C, Q07560); Lipase 5 (TGL5, YOR081C, Q12043); Lipase 4 (TGL4, YKR089C, P36165); Phosphatidylglycerophosphatase GEP4, mitochondrial (GEP4, YHR100C, P38812); Taz1p (N1NWI7); Cld1p (N1P9W4); Mitochondrial distribution and morphology protein 35 (MDM35, YKL053C-A, O60200); Mitochondrial distribution and morphology protein 10 (MDM10, YAL010C, P18409); Maintenance of mitochondrial morphology protein 1 (MMM1, YLL006W, P41800); Mitochondrial distribution and morphology protein 34 (MDM34, YGL219C, P53083); Phosphatidate cytidylyltransferase, mitochondrial (TAM41, YGR046W, P53230); Protein UPS1, mitochondrial (UPS1, YLR193C, Q05776); Lysophosphatidic acid:oleoyl-CoA acyltransferase 1 (LOA1, YPR139C, Q06508); Mitochondrial distribution and morphology protein 12 (MDM12, YOL009C, Q92328)

Metabolites
Coenzyme A; Glycerol 3-phosphate; Pyrophosphate; LPA(16:0/0:0); Cytidine triphosphate; Palmityl-CoA; Dihydroxyacetone phosphate; Cytidine monophosphate; NADPH; NADP; hexadec-2-enoyl-CoA; palmitoyl-CoA; hydron; water; phosphate; PA(16:0/16:1(9Z)); CL(10:0/16:0/16:1(11Z)/22:1(9Z)); 1-MLCL(0:0/16:0/16:0/16:0); 2-MLCL(16:0/16:0/16:0/0:0); CDP-DG(10:0/16:0); CDP-DG(16:1(11Z)/22:1(9Z)); PA(10:0/16:0); PGP(16:0/16:0); PG(16:0/16:0); Glycerone phosphate